AGORA2 Bacillus cereus BAG5X1 1: Zeatin biosynthesis
Organism: Bacillus cereus BAG5X1 1
3 reactions and 3 genes.

reaction | equation | compartment | EC | gene rule | PMID
2IPDPIPT: 2-Isopentenyl-diphosphate:ATP delta2-isopentenyltransferase | ATP + Dimethylallyl diphosphate + proton <=> Isopentenyladenosine-5-triphosphate + Diphosphate | cytosol | - | WP_002107320.1 or IEE_RS27255 | -
IPDPIPT: 2-Isopentenyl-diphosphate:ADP delta2-isopentenyltransferase | ADP + Dimethylallyl diphosphate + proton <=> Isopnetenyladenosine-5-diphosphate + Diphosphate | cytosol | - | IEE_RS27255 or WP_002107320.1 | -
THZT: Thiazole tautomerase (TenI) | 2-[(2R,5Z)-2-Carboxy-4-methylthiazol-5(2H)-ylidene]ethyl phosphate <=> 4-Methyl-5-[2-(phosphonooxy)ethyl]-1,3-thiazole-2-carboxylate | cytosol | - | 1053189.3.4566_3.peg | -